Sulfur metabolism in Flavonifractor plautii
Subsystem of 292800.0 (lanl/friendlyNets), a genome-scale metabolic model of Flavonifractor plautii. It holds 3 reactions and 1 gene.
The model file names no subsystems; reactions are grouped by the subsystem or pathway that their identifiers have in BiGG, VMH, KEGG or MetaCyc, so a group may be only a fragment of its pathway.

- 3-phosphoadenylylsulfate + trdrd → Adenosine 3-5-bisphosphate + H+ + Sulfite + trdox in the cytosol. adenosine 3',5'-bisphosphate,sulfite:oxidized-thioredoxin oxidoreductase (3'-phosphoadenosine-5'-phosphosulfate -forming) (EC 1.8.4.8), encoded by UQT47889.1.
- NADH + O2 + H+ + methanesulfonate → H2O + NAD + Formaldehyde + Sulfite in the cytosol. methanesulfonate,NADH:oxygen oxidoreductase (EC 1.14.13.111), no gene assigned.
- 5 H2O + 8 Cytochrome c3+ + H2S2O3 → 2 Sulfate + 11 H+ + 8 Cytochrome c2+ in the cytosol. rxn40040_c0, no gene assigned.